Terpenoid backbone biosynthesis in an organism or community that the file does not name
Subsystem of . (ModelSEED/MicrobiomeNotebooks), a genome-scale metabolic model of an organism or community that the file does not name. It holds 11 reactions and 8 genes.
The model file names no subsystems; reactions are grouped by the subsystem or pathway that their identifiers have in BiGG, VMH, KEGG or MetaCyc, so a group may be only a fragment of its pathway.

reaction | equation | compartment | EC | gene rule | PMID
rxn03958_c0: 1-Deoxy-D-xylulose-5-phosphate isomeroreductase | NADP + 2-C-methyl-D-erythritol4-phosphate <=> NADPH + H+ + 1-deoxy-D-xylulose5-phosphate | cytosol | 1.1.1.267 | LGPOLK_04215 | -
rxn01501_c0: (R)-Mevalonate:NADP+ oxidoreductase (CoA acylating) | 2 NADPH + 2 H+ + HMG-CoA => 2 NADP + CoA + Mevalonic acid | cytosol | 1.1.1.34 | LGPOLK_11480 | -
rxn08352_c0: 1-hydroxy-2-methyl-2-(E)-butenyl 4-diphosphate reductase (dmpp) | NADH + H+ + 1-Hydroxy-2-methyl-2-butenyl 4-diphosphate => H2O + NAD + DMAPP | cytosol | 1.17.1.2 | LGPOLK_00110 | -
rxn01213_c0: Dimethylallyl-diphosphate:isopentenyl-diphosphate | Isopentenyldiphosphate + DMAPP => PPi + H+ + Geranyldiphosphate | cytosol | 2.5.1.1 | - | -
rxn01466_c0: Geranyl-diphosphate:isopentenyl-diphosphate geranyltrans-transferase | Isopentenyldiphosphate + Geranyldiphosphate => PPi + H+ + Farnesyldiphosphate | cytosol | 2.5.1.10 | LGPOLK_01015 | -
rxn16108_c0: (2E,6E)-farnesyl-diphosphate:isopentenyl-diphosphate farnesyltranstransferase (adding 4 isopentenyl units) | 4 Isopentenyldiphosphate + Farnesyldiphosphate => 4 PPi + 4 H+ + all-trans-Heptaprenyl diphosphate | cytosol | 2.5.1.30 | LGPOLK_09315 and LGPOLK_12175 | -
rxn01486_c0: trans,trans-Farnesyl-diphosphate:isopentenyl-diphosphate farnesyltranstransferase | Isopentenyldiphosphate + Farnesyldiphosphate => PPi + H+ + Geranylgeranyl diphosphate | cytosol | 2.5.1.29 | - | -
rxn03907_c0: CTP: 2-C-Methyl-D-erythritol 4-phosphate cytidylyltransferase | CTP + 2-C-methyl-D-erythritol4-phosphate => PPi + 4--cytidine5-diphospho-2-C-methyl-D-erythritol | cytosol | 2.7.7.60 | LGPOLK_01500 | -
rxn03908_c0: ATP:4-(Cytidine 5'-diphospho)-2-C-methyl-D-erythritol 2-phosphotransferase | ATP + 4--cytidine5-diphospho-2-C-methyl-D-erythritol => ADP + H+ + 2-phospho-4--cytidine5-diphospho-2-C-methyl-D-erythritol | cytosol | 2.7.1.148 | LGPOLK_00850 | -
rxn03910_c0: 2-Phospho-4-(cytidine 5'-diphospho)-2-C-methyl-D-erythritol CMP-lyase (cyclizing) | 2-phospho-4--cytidine5-diphospho-2-C-methyl-D-erythritol <=> CMP + 2-C-methyl-D-erythritol2-4-cyclodiphosphate | cytosol | 4.6.1.12 | LGPOLK_01500 | -
rxn04113_c0: isopentenyl-diphosphate:NAD(P)+ oxidoreductase | NADPH + H+ + 1-Hydroxy-2-methyl-2-butenyl 4-diphosphate => H2O + NADP + Isopentenyldiphosphate | cytosol | 1.17.1.2 | LGPOLK_00110 | -

Genes: LGPOLK_04215, LGPOLK_11480, LGPOLK_01500, LGPOLK_00850, LGPOLK_00110, LGPOLK_01015, LGPOLK_09315, LGPOLK_12175